12633 (SBRG/Pseudomonas_putida_GEMs): Murein Biosynthesis
Organism: an organism or community that the file does not name
15 reactions and 11 genes.
The model file names no subsystems; reactions are grouped by the subsystem or pathway that their identifiers have in BiGG, VMH, KEGG or MetaCyc, so a group may be only a fragment of its pathway.

1. murein polymerizing transglycosylase
   2 Undecaprenyl-diphospho-N-acetylmuramoyl-(N-acetylglucosamine)-L-ala-D-glu-meso-2,6-diaminopimeloyl-D-ala-D-ala [cytosol] -> 2 H+ [cytosol] + Two linked disacharide pentapeptide murein units (uncrosslinked, middle of chain) [compartment p] + 2 Undecaprenyl diphosphate [cytosol]
   Genes: (PP_0572 and PP_1336 and PP_0601) or (PP_4683 and PP_1336 and PP_0601) or (PP_5084 and PP_1336 and PP_0601) or (PP_5107 and PP_1336 and PP_0601)

2. murein crosslinking transpeptidase 1A A2pm D ala periplasm
   Two linked disacharide pentapeptide murein units (uncrosslinked, middle of chain) -> D-Alanine + Two disacharide linked murein units, pentapeptide crosslinked tetrapeptide (A2pm->D-ala) (middle of chain)  (compartment p)
   Genes: PP_5084 or PP_4683 or PP_3741 or PP_4807 or PP_1331

3. murein D D carboxypeptidase murein5px4p periplasm, EC 3.4.16.4
   H2O + Two disacharide linked murein units, pentapeptide crosslinked tetrapeptide (A2pm->D-ala) (middle of chain) -> D-Alanine + Two disacharide linked murein units, tetrapeptide corsslinked tetrapeptide (A2pm->D-ala) (middle of chain)  (compartment p)
   Genes: PP_4803 or PP_2098

4. murein L D carboxypeptidase murein5px4p periplasm, EC 3.4.17.13
   H2O + Two disacharide linked murein units, pentapeptide crosslinked tetrapeptide (A2pm->D-ala) (middle of chain) -> D-Alanyl-D-alanine + Two disacharide linked murein units, tripeptide crosslinked tetrapeptide (A2pm->D-ala) (middle of chain)  (compartment p)

5. murein crosslinking transpeptidase 1B A2pm A2pm periplasm
   Two linked disacharide pentapeptide murein units (uncrosslinked, middle of chain) -> D-Alanyl-D-alanine + Two disacharide linked murein units, pentapeptide corsslinked tripeptide (A2pm->A2pm) (middle of chain)  (compartment p)
   Genes: PP_5084 or PP_4683

6. murein L D carboxypeptidase murein5px3p periplasm, EC 3.4.17.13
   H2O + Two disacharide linked murein units, pentapeptide corsslinked tripeptide (A2pm->A2pm) (middle of chain) -> D-Alanyl-D-alanine + Two disacharide linked murein units, tripeptide crosslinked tripeptide (A2pm->A2pm) (middle of chain)  (compartment p)

7. murein D D carboxypeptidase murein5p5p periplasm, EC 3.4.16.4
   H2O + Two linked disacharide pentapeptide murein units (uncrosslinked, middle of chain) -> D-Alanine + Two linked disacharide pentapeptide and tetrapeptide murein units (uncrosslinked, middle of chain)  (compartment p)
   Genes: PP_2098 or PP_4803

8. murein D D carboxypeptidase murein5p4p periplasm, EC 3.4.16.4
   H2O + Two linked disacharide pentapeptide and tetrapeptide murein units (uncrosslinked, middle of chain) -> D-Alanine + Two linked disacharide tetrapeptide murein units (uncrosslinked, middle of chain)  (compartment p)
   Genes: PP_4803 or PP_2098

9. murein L D carboxypeptidase murein4p4p periplasm, EC 3.4.17.13
   H2O + Two linked disacharide tetrapeptide murein units (uncrosslinked, middle of chain) -> D-Alanine + Two linked disacharide tetrapeptide and tripeptide murein units (uncrosslinked, middle of chain)  (compartment p)

10. murein L D carboxypeptidase murein4p3p periplasm, EC 3.4.17.13
   H2O + Two linked disacharide tetrapeptide and tripeptide murein units (uncrosslinked, middle of chain) -> D-Alanine + Two linked disacharide tripeptide murein units (uncrosslinked, middle of chain)  (compartment p)

11. murein L D carboxypeptidase murein5p5p periplasm, EC 3.4.17.13
   H2O + Two linked disacharide pentapeptide murein units (uncrosslinked, middle of chain) -> D-Alanyl-D-alanine + Two linked disacharide pentapeptide and tripeptide murein units (uncrosslinked, middle of chain)  (compartment p)

12. murein D D carboxypeptidase murein5p3p periplasm, EC 3.4.16.4
   H2O + Two linked disacharide pentapeptide and tripeptide murein units (uncrosslinked, middle of chain) -> D-Alanine + Two linked disacharide tetrapeptide and tripeptide murein units (uncrosslinked, middle of chain)  (compartment p)
   Genes: PP_2098 or PP_4803

13. murein polymerizing transglycosylase 2 three linked units
   Two linked disacharide pentapeptide murein units (uncrosslinked, middle of chain) [compartment p] + Undecaprenyl-diphospho-N-acetylmuramoyl-(N-acetylglucosamine)-L-ala-D-glu-meso-2,6-diaminopimeloyl-D-ala-D-ala [cytosol] -> H+ [cytosol] + Three linked disacharide pentapeptide murein units (uncrosslinked, middle of chain) [compartment p] + Undecaprenyl diphosphate [cytosol]
   Genes: (PP_0572 and PP_1336 and PP_0601) or (PP_4683 and PP_1336 and PP_0601) or (PP_5084 and PP_1336 and PP_0601) or (PP_5107 and PP_1336 and PP_0601)

14. murein crosslinking transpeptidase 1A A2pm D ala periplasm
   Three linked disacharide pentapeptide murein units (uncrosslinked, middle of chain) -> 2 D-Alanine + Three disacharide linked murein units (pentapeptide crosslinked tetrapeptide (A2pm->D-ala) tetrapeptide corsslinked tetrapeptide (A2pm->D-ala)) (middle of chain)  (compartment p)
   Genes: PP_1331 or PP_5084 or PP_3741 or PP_4683

15. murein D D carboxypeptidase murein5px4px4p periplasm, EC 3.4.16.4
   H2O + Three disacharide linked murein units (pentapeptide crosslinked tetrapeptide (A2pm->D-ala) tetrapeptide corsslinked tetrapeptide (A2pm->D-ala)) (middle of chain) -> D-Alanine + Three disacharide linked murein units (tetrapeptide crosslinked tetrapeptide (A2pm->D-ala) & tetrapeptide corsslinked tetrapeptide (A2pm->D-ala)) (middle of chain)  (compartment p)
   Genes: PP_2098 or PP_4803